iCN718 strain model 470.1867: Lysine biosynthesis
Organism: Acinetobacter baumannii strain 470.1867
11 reactions and 14 genes.

reaction | equation | compartment | EC | gene rule | PMID
SDPTA: Succinyldiaminopimelate transaminase | 2-Oxoglutarate + N-Succinyl-LL-2,6-diaminoheptanedioate ⇌ L-Glutamate + N-Succinyl-2-L-amino-6-oxoheptanedioate | cytosol | 2.6.1.17 | ABAYE2181 | -
SDPDS: Succinyl-diaminopimelate desuccinylase | H2O + N-Succinyl-LL-2,6-diaminoheptanedioate → LL-2,6-Diaminoheptanedioate + Succinate | cytosol | 3.5.1.18 | ABAYE0676 | -
DAPE: Diaminopimelate epimerase | LL-2,6-Diaminoheptanedioate ⇌ Meso-2,6-Diaminoheptanedioate | cytosol | 5.1.1.7 | ABAYE0861 | -
DAPDC: Diaminopimelate decarboxylase | Meso-2,6-Diaminoheptanedioate + H+ → CO2 + L-Lysine | cytosol | 4.1.1.20 | ABAYE0860 | -
LYSTRS: Lysyl-tRNA synthetase | ATP C10H12N5O13P3 + L-Lysine + TRNA(Lys) → AMP C10H12N5O7P + L-Lysine-tRNA (Lys) + Diphosphate | cytosol | 6.1.1.6 | ABAYE0854 or ABAYE2794 | -
DHDPS: Dihydrodipicolinate synthase | L-Aspartate 4-semialdehyde + Pyruvate → 2,3-Dihydrodipicolinate + 2 H2O + H+ | cytosol | - | ABAYE0058 or ABAYE2388 or ABAYE2878 or ABAYE3671 | -
DHDPRx_r: Dihydrodipicolinate reductase (NADH) reversible | 2,3-Dihydrodipicolinate + H+ + NADH → NAD+ + 2,3,4,5-Tetrahydrodipicolinate | cytosol | 1.3.1.26 | ABAYE0036 | -
THDPS: Tetrahydrodipicolinate succinylase | H2O + Succinyl-CoA + 2,3,4,5-Tetrahydrodipicolinate → CoA + N-Succinyl-2-L-amino-6-oxoheptanedioate | cytosol | 2.3.1.117 | ABAYE0923 | -
DHDPRy: Dihydrodipicolinate reductase (NADPH) | 2,3-Dihydrodipicolinate + H+ + NADPH → NADP+ + 2,3,4,5-Tetrahydrodipicolinate | cytosol | 1.3.1.26 | ABAYE0036 | -
HSDxi: Homoserine dehydrogenase  NADH   irreversible | L-Aspartate 4-semialdehyde + H+ + NADH ⇌ L-Homoserine + NAD+ | cytosol | 1.1.1.3 | ABAYE1937 or ABAYE3530 | -
HSDy: Homoserine dehydrogenase (NADPH) | L-Homoserine + NADP+ ⇌ L-Aspartate 4-semialdehyde + H+ + NADPH | cytosol | 1.1.1.3 | ABAYE1937 or ABAYE3530 | -

Genes: ABAYE0058, ABAYE2388, ABAYE2878, ABAYE3671, ABAYE0036, ABAYE0923, ABAYE2181, ABAYE0676, ABAYE0861, ABAYE0860, ABAYE0854, ABAYE2794, ABAYE1937, ABAYE3530